Cardiolipin Biosynthesis CL(i-13:0/a-25:0/18:2(9Z,11Z)/a-21:0)[rac] (SMP0427242)

Organism: Mus musculus
Category: Metabolite Pathway / Metabolic

Description
Cardiolipin (CL) is an important component of the inner mitochondrial membrane where it constitutes about 20% of the total lipid composition. It is essential for the optimal function of numerous enzymes that are involved in mitochondrial energy metabolism (Wikipedia). Cardiolipin biosynthesis occurs mainly in the mitochondria, but there also exists an alternative synthesis route for CDP-diacylglycerol that takes place in the endoplasmic reticulum. This second route may supplement this pathway. All membrane-localized enzymes are coloured dark green in the image. First, dihydroxyacetone phosphate (or glycerone phosphate) from glycolysis is used by the cytosolic enzyme glycerol-3-phosphate dehydrogenase [NAD(+)] to synthesize sn-glycerol 3-phosphate. Second, the mitochondrial outer membrane enzyme glycerol-3-phosphate acyltransferase esterifies an acyl-group to the sn-1 position of sn-glycerol 3-phosphate to form 1-acyl-sn-glycerol 3-phosphate (lysophosphatidic acid or LPA). Third, the enzyme 1-acyl-sn-glycerol-3-phosphate acyltransferase converts LPA into phosphatidic acid (PA or 1,2-diacyl-sn-glycerol 3-phosphate) by esterifying an acyl-group to the sn-2 position of the glycerol backbone. PA is then transferred to the inner mitochondrial membrane to continue cardiolipin synthesis. Fourth, magnesium-dependent phosphatidate cytidylyltransferase catalyzes the conversion of PA into CDP-diacylglycerol. Fifth, CDP-diacylglycerol--glycerol-3-phosphate 3-phosphatidyltransferase synthesizes phosphatidylglycerophosphate (PGP). Sixth, phosphatidylglycerophosphatase and protein-tyrosine phosphatase dephosphorylates PGP to form phosphatidylglycerol (PG). Last, cardiolipin synthase catalyzes the synthesis of cardiolipin by transferring a phosphatidyl group from a second CDP-diacylglycerol to PG. It requires a divalent metal cation cofactor.

References
PMID 3027100, PMID 3755721, PMID 3015943, PMID 1721057, PMID 16682971, PMID 16141072